One subsystem of Model Exported from COBRA Toolbox (emilpaulitz/PCM), a genome-scale metabolic model of Arabidopsis thaliana: 3 reactions and 7 genes.

- H2O, water + Cys-Gly -> Glycine + Cysteine in the chloroplast. L-cysteinylglycine dipeptidase (EC 3.4.11.1, 3.4.11.2, 3.4.11.23, 3.4.13.-), encoded by AT4G30910 [At4g30910] or LAP2 [At4g30920]. Imported from aragem model, gpr from Uniprot
- Adenosine 5-triphosphate + Glycine + gamma-L-Glutamyl-L-cysteine -> Adenosine 5-diphosphate + Orthophosphate + Glutathione + 2 H+, proton in the chloroplast. gamma-L-glutamyl-L-cysteine:glycine ligase (ADP-forming) (EC 6.3.2.3), encoded by GSH2 [At5g27380]. Imported from aragem model, gpr from Uniprot
- Adenosine 5-triphosphate + Glutamate + Cysteine -> Adenosine 5-diphosphate + Orthophosphate + gamma-L-Glutamyl-L-cysteine in the chloroplast. L-glutamate:L-cysteine gamma-ligase (ADP-forming) (EC 6.3.2.2), encoded by LOC100381846 or lcl_NC_050101.1_prot_NP_001105142.1_445 or lcl_NC_050101.1_prot_XP_008648285.1_444 or lcl_NC_050103.1_prot_NP_001348474.1_2816.

Subsystem: MetaCyc:gamma-glutamyl cycle (plant pathway)